Pathway: Sulfoquinovose metabolism - Phaeobacter inhibens 2.10
KEGG pathway pgl00566
Organism: Phaeobacter inhibens 2.10 (Prokaryotes > Bacteria > Alphaproteobacteria > Phaeobacter)
Projected from a reference pathway through KEGG orthologs, so not all of it need apply to this organism.

Reactions
  6-Dehydro-D-glucose => D-Glucose. D-Glucose + NADP+ <=> 6-Dehydro-D-glucose + NADPH + H+ (R12997, EC 1.1.1.432). Catalysed by 6-dehydroglucose reductase: PGA2_c13050.
  Links (2S)-2,3-Dihydroxypropane-1-sulfonate and 2-Oxo-3-hydroxypropane-1-sulfonate. (2S)-2,3-Dihydroxypropane-1-sulfonate + NADP+ <=> 2-Oxo-3-hydroxypropane-1-sulfonate + NADPH + H+ (R13574, EC 1.1.1.-). Catalysed by (S)-2,3-Dihydroxypropane-1-sulfonate 2-dehydrogenase: PGA2_c07520.
  Links 2-Oxo-3-hydroxypropane-1-sulfonate and (R)-2,3-Dihydroxypropane-1-sulfonate. 2-Oxo-3-hydroxypropane-1-sulfonate + NADH + H+ <=> (R)-2,3-Dihydroxypropane-1-sulfonate + NAD+ (R13575, EC 1.1.1.-). Catalysed by (R)-2,3-Dihydroxypropane-1-sulfonate 2-dehydrogenase: PGA2_c07510.
  Links (R)-2,3-Dihydroxypropane-1-sulfonate and (2R)-3-Sulfolactate. (R)-2,3-Dihydroxypropane-1-sulfonate + 2 NAD+ + H2O <=> (2R)-3-Sulfolactate + 2 NADH + 2 H+ (R09545, EC 1.1.1.308). Catalysed by sulfopropanediol 3-dehydrogenase: hisD2 (PGA2_c07530).
  (2R)-3-Sulfolactate <=> 3-Sulfopyruvate. (2R)-3-Sulfolactate + NAD+ <=> 3-Sulfopyruvate + NADH + H+ (R07136, EC 1.1.1.37). Catalysed by malate dehydrogenase: mdh (PGA2_c03210).
  Links (2R)-3-Sulfolactate and 3-Sulfopyruvate. (2R)-3-Sulfolactate + NADP+ <=> 3-Sulfopyruvate + NADPH + H+ (R07137, EC 1.1.1.338). Catalysed by (2R)-3-sulfolactate dehydrogenase (NADP+): PGA2_239p1590.

Other genes on the map
  ssuD (PGA2_c13040): alkanesulfonate monooxygenase SsuD [K26058; EC 1.14.14.181]
  PGA2_c12880: nitrilotriacetate monooxygenase component B-like protein [K28637; EC 1.5.1.42]

Modules complete in this genome
  Sulfoquinovose degradation, sulfoquinovose => glucose (M01051)
